AGORA 1.03 Listeria monocytogenes 4b F2365: Citric acid cycle
Organism: Listeria monocytogenes 4b F2365
11 reactions and 7 genes.

- Citrate <-> Isocitrate in the cytosol. Aconitase (EC 4.2.1.3), encoded by 265669.14.peg.1650.
- cis-Aconitate + Water <-> Isocitrate in the cytosol. aconitase (half-reaction B, Isocitrate hydro-lyase) (EC 4.2.1.3), encoded by 265669.14.peg.1650.
- Isocitrate + Nicotinamide adenine dinucleotide phosphate -> 2-Oxoglutarate + carbon dioxide + Nicotinamide adenine dinucleotide phosphate - reduced in the cytosol. Isocitrate Dehydrogenase (NADP), encoded by 265669.14.peg.1577.
- Citrate <-> cis-Aconitate + Water in the cytosol. aconitase (half-reaction A, Citrate hydro-lyase) (EC 4.2.1.3), encoded by 265669.14.peg.1650.
- Fumarate + Menaquinol 8 -> Menaquinone 8 + Succinate in the cytosol. fumarate reductase, encoded by 265669.14.peg.374.
- 2-Demethylmenaquinol 8 + Fumarate -> 2-Demethylmenaquinone 8 + Succinate in the cytosol. fumarate reductase (EC 1.3.99.1), encoded by 265669.14.peg.374.
- Fumarate + Ubiquinol-8 -> Ubiquinone-8 + Succinate in the cytosol. fumarate reductase, no gene assigned.
- Fumarate + Water <-> (S)-malate(2-) in the cytosol. Fumarase (EC 4.2.1.2), encoded by 265669.14.peg.2247.
- (S)-malate(2-) + Nicotinamide adenine dinucleotide -> carbon dioxide + Nicotinamide adenine dinucleotide - reduced + pyruvate in the cytosol. malic enzyme (NAD) (EC 1.1.1.38, 1.1.1.39), encoded by 265669.14.peg.1929.
- ATP + Bicarbonate + pyruvate -> ADP + proton + Oxaloacetate + hydrogenphosphate in the cytosol. pyruvate carboxylase (EC 6.4.1.1), encoded by 265669.14.peg.1086.
- Citrate + Coenzyme A + proton <-> Acetyl-CoA + Water + Oxaloacetate in the cytosol. Oxaloacetate synthase, reversible, encoded by 265669.14.peg.1578.

Genes: 265669.14.peg.1650, 265669.14.peg.374, 265669.14.peg.2247, 265669.14.peg.1577, 265669.14.peg.1929, 265669.14.peg.1578, 265669.14.peg.1086